# Cardiolipin Biosynthesis CL(18:0/22:5(4Z,7Z,10Z,13Z,16Z)/18:1(11Z)/18:1(9Z)) (SMP0028292, PW029169)

Organism: Homo sapiens
Category: Metabolic

## Summary
Cardiolipin (CL) is an important component of the inner mitochondrial membrane where it constitutes about 20% of the total lipid composition. It is essential for the optimal function of numerous enzymes that are involved in mitochondrial energy metabolism. (Wikipedia) Cardiolipin biosynthesis occurs mainly in the mitochondria, but there also exists an alternative synthesis route for CDP-diacylglycerol that takes place in the endoplasmic reticulum. This second route may supplement this pathway. All membrane-localized enzymes are coloured dark green in the image. First, dihydroxyacetone phosphate (or glycerone phosphate) from glycolysis is used by the cytosolic enzyme glycerol-3-phosphate dehydrogenase [NAD(+)] to synthesize sn-glycerol 3-phosphate. Second, the mitochondrial outer membrane enzyme glycerol-3-phosphate acyltransferase esterifies an acyl-group to the sn-1 position of sn-glycerol 3-phosphate to form 1-acyl-sn-glycerol 3-phosphate (lysophosphatidic acid or LPA). Third, the enzyme 1-acyl-sn-glycerol-3-phosphate acyltransferase converts LPA into phosphatidic acid (PA or 1,2-diacyl-sn-glycerol 3-phosphate) by esterifying an acyl-group to the sn-2 position of the glycerol backbone. PA is then transferred to the inner mitochondrial membrane to continue cardiolipin synthesis. Fourth, magnesium-dependent phosphatidate cytidylyltransferase catalyzes the conversion of PA into CDP-diacylglycerol. Fifth, CDP-diacylglycerol--glycerol-3-phosphate 3-phosphatidyltransferase synthesizes phosphatidylglycerophosphate (PGP). Sixth, phosphatidylglycerophosphatase and protein-tyrosine phosphatase dephosphorylates PGP to form phosphatidylglycerol (PG). Last, cardiolipin synthase catalyzes the synthesis of cardiolipin by transferring a phosphatidyl group from a second CDP-diacylglycerol to PG. It requires a divalent metal cation cofactor.

## Proteins
Phosphatidate cytidylyltransferase 2 (CDS2, O95674); Cardiolipin synthase (CRLS1, Q9UJA2); CDP-diacylglycerol--glycerol-3-phosphate 3-phosphatidyltransferase, mitochondrial (PGS1, Q32NB8); Glycerol-3-phosphate acyltransferase 1, mitochondrial (GPAM, Q9HCL2); Glycerol-3-phosphate dehydrogenase [NAD(+)], cytoplasmic (GPD1, P21695); Phosphatidylglycerophosphatase and protein-tyrosine phosphatase 1 (PTPMT1, Q8WUK0); 1-acyl-sn-glycerol-3-phosphate acyltransferase epsilon (AGPAT5, Q9NUQ2)

## Metabolites
CDP-DG(18:0/22:5(4Z,7Z,10Z,13Z,16Z)); CDP-DG(18:1(11Z)/18:1(9Z)); CL(18:0/22:5(4Z,7Z,10Z,13Z,16Z)/18:1(11Z)/18:1(9Z)); Coenzyme A; Cytidine monophosphate; Cytidine triphosphate; Dihydroxyacetone phosphate; Glycerol 3-phosphate; Hydrogen Ion; LPA(18:0/0:0); NAD; NADH; Osbondoyl-CoA; PA(18:0/22:5(4Z,7Z,10Z,13Z,16Z)); PG(18:0/22:5(4Z,7Z,10Z,13Z,16Z)); PGP(18:0/22:5(4Z,7Z,10Z,13Z,16Z)); Phosphate; Pyrophosphate; Stearoyl-CoA; Water

## Reactions and transport
1. NADH + Dihydroxyacetone phosphate + Hydrogen Ion => NAD + Glycerol 3-phosphate; catalyst: Glycerol-3-phosphate dehydrogenase [NAD(+)], cytoplasmic (GPD1)
2. Stearoyl-CoA + Glycerol 3-phosphate => Coenzyme A + LPA(18:0/0:0); catalyst: Glycerol-3-phosphate acyltransferase 1, mitochondrial (GPAM)
3. Osbondoyl-CoA + LPA(18:0/0:0) => Coenzyme A + PA(18:0/22:5(4Z,7Z,10Z,13Z,16Z)); catalyst: 1-acyl-sn-glycerol-3-phosphate acyltransferase epsilon (AGPAT5)
4. Cytidine triphosphate + PA(18:0/22:5(4Z,7Z,10Z,13Z,16Z)) => CDP-DG(18:0/22:5(4Z,7Z,10Z,13Z,16Z)) + Pyrophosphate; catalyst: Phosphatidate cytidylyltransferase 2 (CDS2); EC 2.7.7.41
5. CDP-DG(18:0/22:5(4Z,7Z,10Z,13Z,16Z)) + Glycerol 3-phosphate => Cytidine monophosphate + PGP(18:0/22:5(4Z,7Z,10Z,13Z,16Z)); catalyst: CDP-diacylglycerol--glycerol-3-phosphate 3-phosphatidyltransferase, mitochondrial (PGS1); EC 2.7.8.5
6. Water + PGP(18:0/22:5(4Z,7Z,10Z,13Z,16Z)) => PG(18:0/22:5(4Z,7Z,10Z,13Z,16Z)) + Phosphate; catalyst: Phosphatidylglycerophosphatase and protein-tyrosine phosphatase 1 (PTPMT1)
7. PG(18:0/22:5(4Z,7Z,10Z,13Z,16Z)) + CDP-DG(18:1(11Z)/18:1(9Z)) => Cytidine monophosphate + CL(18:0/22:5(4Z,7Z,10Z,13Z,16Z)/18:1(11Z)/18:1(9Z)); catalyst: Cardiolipin synthase (CRLS1)

## Linked pathways
Glycolysis via Dihydroxyacetone phosphate

## References
PMID 16678169, PMID 21173190, PMID 22409430, PMID 18238778, PMID 16460752, PMID 24549054, PMID 7772607, PMID 14702039, PMID 17974005